16bestgem Ectocarpus sp6 SP: superpathway of nicotine biosynthesis
Organism: Ectocarpus
3 reactions and 5 genes.

- L-aspartate + dioxygen → H+ + 2-iminosuccinate + hydrogen peroxide in the cytosol. L-aspartate oxidase, encoded by Ecto_sp6_S_contig6_14709_1.
- 2-iminosuccinate + glycerone phosphate → quinolinate + 2 H2O + phosphate in the cytosol. quinolinate synthase, encoded by Ecto_sp6_S_contig42_12046_1.
- 5-phospho-α-D-ribose 1-diphosphate + quinolinate + 2 H+ → β-nicotinate D-ribonucleotide + diphosphate + CO2 in the cytosol. Nicotinate-nucleotide:pyrophosphate phosphoribosyltransferase, encoded by (Ecto_sp6_S_contig3_8855_1 and Ecto_sp6_S_contig263_8068_1) or (Ecto_sp6_S_contig3_8951_1).

Genes: Ecto_sp6_S_contig6_14709_1, Ecto_sp6_S_contig42_12046_1, Ecto_sp6_S_contig3_8855_1, Ecto_sp6_S_contig263_8068_1, Ecto_sp6_S_contig3_8951_1